Microbial metabolism in diverse environments - Devosia salina (part 1 of 2)
KEGG pathway dsal01120
Organism: Devosia salina (Prokaryotes > Bacteria > Alphaproteobacteria > Devosia)
Derived from the reference map by orthology, which does not show that the pathway is active here.
Class: Pathway map

[Pentose phosphate pathway (Pentose phosphate cycle) (module M00004, complete in this genome)]
1) beta-D-Glucose 6-phosphate <=> D-Glucono-1,5-lactone 6-phosphate. beta-D-Glucose 6-phosphate + NADP+ <=> D-Glucono-1,5-lactone 6-phosphate + NADPH + H+ (R02736, EC 1.1.1.363, 1.1.1.49). Catalysed by glucose-6-phosphate 1-dehydrogenase: zwf (K1X15_02815). Alternatively: beta-D-Glucose 6-phosphate + NAD+ <=> D-Glucono-1,5-lactone 6-phosphate + NADH + H+ (R10907, EC 1.1.1.363). Catalysed by glucose-6-phosphate 1-dehydrogenase: zwf.
2) D-Glucono-1,5-lactone 6-phosphate <=> 6-Phospho-D-gluconate. D-Glucono-1,5-lactone 6-phosphate + H2O <=> 6-Phospho-D-gluconate (R02035, EC 3.1.1.31). Catalysed by 6-phosphogluconolactonase: pgl (K1X15_02820).
3) 6-Phospho-D-gluconate <=> D-Ribulose 5-phosphate. 6-Phospho-D-gluconate + NADP+ <=> D-Ribulose 5-phosphate + CO2 + NADPH + H+ (R01528, EC 1.1.1.44). Catalysed by 6-phosphogluconate dehydrogenase: gndA (K1X15_10685). Alternatively: 6-Phospho-D-gluconate + NAD+ <=> D-Ribulose 5-phosphate + CO2 + NADH + H+ (R10221, EC 1.1.1.343). Catalysed by 6-phosphogluconate dehydrogenase: gndA.
4) D-Ribulose 5-phosphate <=> D-Xylulose 5-phosphate (R01529, EC 5.1.3.1). Catalysed by ribulose-phosphate 3-epimerase: rpe (K1X15_11165).
5) From the product of step 3: D-Ribulose 5-phosphate <=> D-Ribose 5-phosphate. D-Ribose 5-phosphate <=> D-Ribulose 5-phosphate (R01056, EC 5.3.1.6). Catalysed by ribose 5-phosphate isomerase A: rpiA (K1X15_05340).
6) D-Ribose 5-phosphate + D-Xylulose 5-phosphate <=> Sedoheptulose 7-phosphate + D-Glyceraldehyde 3-phosphate. Sedoheptulose 7-phosphate + D-Glyceraldehyde 3-phosphate <=> D-Ribose 5-phosphate + D-Xylulose 5-phosphate (R01641, EC 2.2.1.1). Catalysed by transketolase: tkt (K1X15_16115).
7) Sedoheptulose 7-phosphate + D-Glyceraldehyde 3-phosphate <=> D-Erythrose 4-phosphate + D-Fructose 6-phosphate (R08575, EC 2.2.1.2). Catalysed by transaldolase: fsa (K1X15_02500).
8) D-Erythrose 4-phosphate + D-Xylulose 5-phosphate <=> D-Fructose 6-phosphate + D-Glyceraldehyde 3-phosphate. D-Fructose 6-phosphate + D-Glyceraldehyde 3-phosphate <=> D-Erythrose 4-phosphate + D-Xylulose 5-phosphate (R01067, EC 2.2.1.1). Catalysed by transketolase: tkt.
9) D-Fructose 6-phosphate <=> alpha-D-Glucose 6-phosphate. alpha-D-Glucose 6-phosphate <=> D-Fructose 6-phosphate (R13199, EC 5.3.1.9). Catalysed by glucose-6-phosphate isomerase: pgi (K1X15_09155).
10) alpha-D-Glucose 6-phosphate <=> beta-D-Glucose 6-phosphate (R02739, EC 5.3.1.9). Catalysed by glucose-6-phosphate isomerase: pgi.

[Ectoine biosynthesis, aspartate => ectoine (module M00033, complete in this genome)]
1) L-Aspartate <=> 4-Phospho-L-aspartate. ATP + L-Aspartate <=> ADP + 4-Phospho-L-aspartate (R00480, EC 2.7.2.4). Catalysed by aspartate kinase: K1X15_04300, K1X15_17630.
2) 4-Phospho-L-aspartate <=> L-Aspartate 4-semialdehyde. L-Aspartate 4-semialdehyde + Orthophosphate + NADP+ <=> 4-Phospho-L-aspartate + NADPH + H+ (R02291, EC 1.2.1.11). Catalysed by aspartate-semialdehyde dehydrogenase: K1X15_19465.
3) L-Aspartate 4-semialdehyde <=> L-2,4-Diaminobutanoate. L-Glutamate + L-Aspartate 4-semialdehyde <=> 2-Oxoglutarate + L-2,4-Diaminobutanoate (R06977, EC 2.6.1.76). Catalysed by diaminobutyrate-2-oxoglutarate transaminase: ectB (K1X15_04315).
4) L-2,4-Diaminobutanoate <=> N(gamma)-Acetyldiaminobutyrate. L-2,4-Diaminobutanoate + Acetyl-CoA <=> N(gamma)-Acetyldiaminobutyrate + CoA (R06978, EC 2.3.1.178). Catalysed by L-2,4-diaminobutyric acid acetyltransferase: ectA (K1X15_04320).
5) N(gamma)-Acetyldiaminobutyrate <=> Ectoine. N(gamma)-Acetyldiaminobutyrate <=> H2O + Ectoine (R06979, EC 4.2.1.108). Catalysed by L-ectoine synthase: K1X15_04310.

[Entner-Doudoroff pathway, glucose-6P => glyceraldehyde-3P + pyruvate (module M00008, complete in this genome)]
1) beta-D-Glucose 6-phosphate <=> D-Glucono-1,5-lactone 6-phosphate. Reaction R02736 (zwf), as in step 1 of module M00004.
2) D-Glucono-1,5-lactone 6-phosphate <=> 6-Phospho-D-gluconate. Reaction R02035 (pgl), as in step 2 of module M00004.
3) 6-Phospho-D-gluconate <=> 2-Dehydro-3-deoxy-6-phospho-D-gluconate. 6-Phospho-D-gluconate <=> 2-Dehydro-3-deoxy-6-phospho-D-gluconate + H2O (R02036, EC 4.2.1.12). Catalysed by phosphogluconate dehydratase: edd (K1X15_02825).
4) 2-Dehydro-3-deoxy-6-phospho-D-gluconate <=> D-Glyceraldehyde 3-phosphate + Pyruvate (R05605, EC 4.1.2.14). Catalysed by 2-dehydro-3-deoxyphosphogluconate aldolase / (4S)-4-hydroxy-2-oxoglutarate aldolase: eda (K1X15_17430).

[Assimilatory sulfate reduction, sulfate => H2S (module M00176, complete in this genome)]
1) Sulfate <=> Adenylyl sulfate. ATP + Sulfate <=> Diphosphate + Adenylyl sulfate (R00529, EC 2.7.7.4). Catalysed by bifunctional enzyme CysN/CysC: cysN (K1X15_10090), cysN (K1X15_10465); sulfate adenylyltransferase subunit 2: cysD (K1X15_10095), cysD (K1X15_10470).
2) Adenylyl sulfate <=> 3'-Phosphoadenylyl sulfate. ATP + Adenylyl sulfate <=> ADP + 3'-Phosphoadenylyl sulfate (R00509, EC 2.7.1.25). Catalysed by bifunctional enzyme CysN/CysC: cysN.
3) 3'-Phosphoadenylyl sulfate <=> Sulfite. Thioredoxin + 3'-Phosphoadenylyl sulfate <=> Thioredoxin disulfide + Sulfite + Adenosine 3',5'-bisphosphate (R02021, EC 1.8.4.8). Catalysed by phosphoadenosine phosphosulfate reductase: K1X15_11635.
4) Sulfite <=> Hydrogen sulfide. Hydrogen sulfide + 3 NADP+ + 3 H2O <=> Sulfite + 3 NADPH + 3 H+ (R00858, EC 1.8.1.2). Catalysed by sulfite reductase (NADPH) flavoprotein alpha-component: K1X15_09870; sulfite reductase (NADPH) hemoprotein beta-component: K1X15_11640.

[Assimilatory nitrate reduction, nitrate => ammonia (module M00531, complete in this genome)]
1) Nitrate <=> Nitrite. Nitrite + Acceptor + H2O <=> Nitrate + Reduced acceptor (R00798, EC 1.7.99.-). Catalysed by assimilatory nitrate reductase catalytic subunit: K1X15_04760.
2) Nitrite <=> Ammonia. Ammonia + 3 NAD+ + 2 H2O <=> Nitrite + 3 NADH + 3 H+ (R00787, EC 1.7.1.4). Catalysed by nitrite reductase [NAD(P)H] small subunit: nirD (K1X15_04780); nitrite reductase [NAD(P)H] large subunit: nirB (K1X15_04785). Alternatively: Ammonia + 3 NADP+ + 2 H2O <=> Nitrite + 3 NADPH + 3 H+ (R00789, EC 1.7.1.4). Catalysed by nitrite reductase [NAD(P)H] small subunit: nirD; nitrite reductase [NAD(P)H] large subunit: nirB.

[Phthalate degradation, phthalate => protocatechuate (module M00623, complete in this genome)]
1) Phthalate <=> cis-4,5-Dihydroxycyclohexa-1(6),2-diene-1,2-dicarboxylate. Phthalate + Oxygen + NADH + H+ <=> cis-4,5-Dihydroxycyclohexa-1(6),2-diene-1,2-dicarboxylate + NAD+ (R03630, EC 1.14.12.7). Catalysed by phthalate 4,5-dioxygenase: K1X15_01480; phthalate 4,5-dioxygenase reductase component: K1X15_01475.
2) cis-4,5-Dihydroxycyclohexa-1(6),2-diene-1,2-dicarboxylate <=> 4,5-Dihydroxyphthalate. cis-4,5-Dihydroxycyclohexa-1(6),2-diene-1,2-dicarboxylate + NAD+ <=> 4,5-Dihydroxyphthalate + NADH + H+ (R05275, EC 1.3.1.64). Catalysed by phthalate 4,5-cis-dihydrodiol dehydrogenase: K1X15_01470.
3) 4,5-Dihydroxyphthalate <=> 3,4-Dihydroxybenzoate. 4,5-Dihydroxyphthalate <=> 3,4-Dihydroxybenzoate + CO2 (R01635, EC 4.1.1.55). Catalysed by 4,5-dihydroxyphthalate decarboxylase: K1X15_01465.

[CAM (Crassulacean acid metabolism), light (module M00169, complete in this genome)]
1) (S)-Malate <=> Pyruvate + CO2. (S)-Malate + NADP+ <=> Pyruvate + CO2 + NADPH + H+ (R00216, EC 1.1.1.40). Catalysed by malate dehydrogenase (oxaloacetate-decarboxylating)(NADP+): K1X15_05570, K1X15_08435.
2) Pyruvate <=> Phosphoenolpyruvate. ATP + Pyruvate + Orthophosphate <=> AMP + Phosphoenolpyruvate + Diphosphate (R00206, EC 2.7.9.1). Catalysed by pyruvate, orthophosphate dikinase: K1X15_03270.

[Reductive pentose phosphate cycle (Calvin cycle) (module M00165, partly present)]
1) CO2 + D-Ribulose 1,5-bisphosphate <=> 3-Phospho-D-glycerate. Reaction R00024. No gene is listed for this step.
2) 3-Phospho-D-glycerate <=> 3-Phospho-D-glyceroyl phosphate. ATP + 3-Phospho-D-glycerate <=> ADP + 3-Phospho-D-glyceroyl phosphate (R01512, EC 2.7.2.3). Catalysed by phosphoglycerate kinase: K1X15_16130.
3) 3-Phospho-D-glyceroyl phosphate <=> D-Glyceraldehyde 3-phosphate. D-Glyceraldehyde 3-phosphate + Orthophosphate + NAD+ <=> 3-Phospho-D-glyceroyl phosphate + NADH + H+ (R01061, EC 1.2.1.12). Catalysed by glyceraldehyde 3-phosphate dehydrogenase (phosphorylating): gap (K1X15_16120).
4) D-Glyceraldehyde 3-phosphate <=> Glycerone phosphate (R01015, EC 5.3.1.1). Catalysed by triosephosphate isomerase (TIM): tpiA (K1X15_08190).
5) D-Glyceraldehyde 3-phosphate + Glycerone phosphate <=> D-Fructose 1,6-bisphosphate. D-Fructose 1,6-bisphosphate <=> Glycerone phosphate + D-Glyceraldehyde 3-phosphate (R01068, EC 4.1.2.13). Catalysed by fructose-bisphosphate aldolase, class I: K1X15_16140.
6) D-Fructose 1,6-bisphosphate <=> D-Fructose 6-phosphate. D-Fructose 1,6-bisphosphate + H2O <=> D-Fructose 6-phosphate + Orthophosphate (R00762, EC 3.1.3.11). Catalysed by fructose-1,6-bisphosphatase I: K1X15_05485; fructose-1,6-bisphosphatase II / sedoheptulose-1,7-bisphosphatase: glpX (K1X15_06620).
7) D-Fructose 6-phosphate + D-Glyceraldehyde 3-phosphate <=> D-Erythrose 4-phosphate + D-Xylulose 5-phosphate. Reaction R01067 (tkt), as in step 8 of module M00004.
8) D-Erythrose 4-phosphate + Glycerone phosphate <=> Sedoheptulose 1,7-bisphosphate. Sedoheptulose 1,7-bisphosphate <=> Glycerone phosphate + D-Erythrose 4-phosphate (R01829, EC 4.1.2.13). Catalysed by fructose-bisphosphate aldolase, class I: K1X15_16140.
9) From the product of step 7: D-Erythrose 4-phosphate + D-Fructose 6-phosphate <=> Sedoheptulose 7-phosphate + D-Glyceraldehyde 3-phosphate. Reaction R08575 (fsa), as in step 7 of module M00004.
10) From the product of step 8: Sedoheptulose 1,7-bisphosphate <=> Sedoheptulose 7-phosphate. Sedoheptulose 1,7-bisphosphate + H2O <=> Sedoheptulose 7-phosphate + Orthophosphate (R01845, EC 3.1.3.11, 3.1.3.37). Catalysed by fructose-1,6-bisphosphatase II / sedoheptulose-1,7-bisphosphatase: glpX.
11) Sedoheptulose 7-phosphate + D-Glyceraldehyde 3-phosphate <=> D-Ribose 5-phosphate + D-Xylulose 5-phosphate. Reaction R01641 (tkt), as in step 6 of module M00004.
12) D-Ribose 5-phosphate <=> D-Ribulose 5-phosphate. Reaction R01056 (rpiA), as in step 5 of module M00004.
13) From the product of step 11: D-Xylulose 5-phosphate <=> D-Ribulose 5-phosphate. Reaction R01529 (rpe), as in step 4 of module M00004.
14) D-Ribulose 5-phosphate <=> D-Ribulose 1,5-bisphosphate. Reaction R01523. No gene is listed for this step.

[Reductive citrate cycle (Arnon-Buchanan cycle) (module M00173, partly present)]
1) Acetyl-CoA <=> Pyruvate. Reaction R01196 or R10866. No gene is listed for this step.
2) Pyruvate <=> Phosphoenolpyruvate. Reaction R00206 (K1X15_03270), as in step 2 of module M00169.
3) Phosphoenolpyruvate <=> Oxaloacetate. Reaction R00345. No gene is listed for this step.
* Alternative to steps 2-3: Pyruvate <=> Oxaloacetate. ATP + Pyruvate + HCO3- <=> ADP + Orthophosphate + Oxaloacetate (R00344, EC 6.4.1.1). Catalysed by pyruvate carboxylase: pyc (K1X15_18135).
4) Oxaloacetate <=> (S)-Malate. (S)-Malate + NAD+ <=> Oxaloacetate + NADH + H+ (R00342, EC 1.1.1.37). Catalysed by malate dehydrogenase: mdh (K1X15_15130).
5) (S)-Malate <=> Fumarate. (S)-Malate <=> Fumarate + H2O (R01082, EC 4.2.1.2). Catalysed by fumarate hydratase, class II: fumC (K1X15_18070).
6) Fumarate <=> Succinate. Quinone + Succinate <=> Hydroquinone + Fumarate (R02164, EC 1.3.5.1). Catalysed by succinate dehydrogenase flavoprotein subunit: sdhA (K1X15_19415); succinate dehydrogenase iron-sulfur subunit: K1X15_19400; succinate dehydrogenase cytochrome b subunit: sdhC (K1X15_19425); succinate dehydrogenase membrane anchor subunit: sdhD (K1X15_19420).
7) Succinate <=> Succinyl-CoA. ATP + Succinate + CoA <=> ADP + Orthophosphate + Succinyl-CoA (R00405, EC 6.2.1.5). Catalysed by succinyl-CoA synthetase alpha subunit: sucD (K1X15_15115); succinyl-CoA synthetase beta subunit: sucC (K1X15_15125).
8) Succinyl-CoA <=> 2-Oxoglutarate. Reaction R01197. No gene is listed for this step.
9) 2-Oxoglutarate <=> Isocitrate. Isocitrate + NADP+ <=> 2-Oxoglutarate + CO2 + NADPH + H+ (R00267, EC 1.1.1.42). Catalysed by isocitrate dehydrogenase: K1X15_11350.
10) Isocitrate <=> cis-Aconitate. Isocitrate <=> cis-Aconitate + H2O (R01900, EC 4.2.1.3). Catalysed by aconitate hydratase: acnA (K1X15_19880).
11) cis-Aconitate <=> Citrate. Citrate <=> cis-Aconitate + H2O (R01325, EC 4.2.1.3). Catalysed by aconitate hydratase: acnA.
12) Citrate <=> (3S)-Citryl-CoA. Reaction R01322. No gene is listed for this step.
13) (3S)-Citryl-CoA <=> Oxaloacetate + Acetyl-CoA. Reaction R00354. No gene is listed for this step.

[Formaldehyde assimilation, serine pathway (module M00346, partly present)]
1) Glycine <=> L-Serine. 5,10-Methylenetetrahydrofolate + Glycine + H2O <=> Tetrahydrofolate + L-Serine (R00945, EC 2.1.2.1). Catalysed by glycine hydroxymethyltransferase: K1X15_06175.
2) L-Serine <=> Hydroxypyruvate. L-Serine + Glyoxylate <=> Hydroxypyruvate + Glycine (R00588, EC 2.6.1.45). Catalysed by alanine-glyoxylate transaminase / serine-glyoxylate transaminase / serine-pyruvate transaminase: K1X15_11285.
3) Hydroxypyruvate <=> D-Glycerate. D-Glycerate + NAD+ <=> Hydroxypyruvate + NADH + H+ (R01388, EC 1.1.1.26, 1.1.1.81). Catalysed by glyoxylate reductase: K1X15_00405; glyoxylate/hydroxypyruvate reductase: K1X15_02075.
4) D-Glycerate <=> 2-Phospho-D-glycerate. D-Glycerate + ATP <=> 2-Phospho-D-glycerate + ADP (R08572, EC 2.7.1.165). Catalysed by glycerate 2-kinase: K1X15_00630.
5) 2-Phospho-D-glycerate <=> Phosphoenolpyruvate. 2-Phospho-D-glycerate <=> Phosphoenolpyruvate + H2O (R00658, EC 4.2.1.11). Catalysed by enolase 1/2/3: eno (K1X15_08235).
6) Phosphoenolpyruvate <=> Oxaloacetate. Reaction R00345. No gene is listed for this step.
7) Oxaloacetate <=> (S)-Malate. Reaction R00342 (mdh), as in step 4 of module M00173.
8) (S)-Malate <=> L-Malyl-CoA. Reaction R01256. No gene is listed for this step.
9) L-Malyl-CoA <=> Glyoxylate. Reaction R00473. No gene is listed for this step.
10) Glyoxylate <=> Glycine. Reaction R00588 (K1X15_11285), as in step 2 of module M00346.

[Galacturonate degradation, bacteria, galacturonate => pyruvate + glyceraldehyde-3P (module M00631, partly present)]
1) D-Galacturonate <=> D-Tagaturonate (R01983, EC 5.3.1.12). Catalysed by glucuronate isomerase: uxaC (K1X15_02355).
2) D-Tagaturonate <=> D-Altronate. Reaction R02555. No gene is listed for this step.
3) D-Altronate <=> 2-Dehydro-3-deoxy-D-gluconate. Reaction R01540. No gene is listed for this step.
4) 2-Dehydro-3-deoxy-D-gluconate <=> 2-Dehydro-3-deoxy-6-phospho-D-gluconate. ATP + 2-Dehydro-3-deoxy-D-gluconate <=> ADP + 2-Dehydro-3-deoxy-6-phospho-D-gluconate (R01541, EC 2.7.1.45). Catalysed by 2-dehydro-3-deoxygluconokinase: K1X15_13850.
5) 2-Dehydro-3-deoxy-6-phospho-D-gluconate <=> Pyruvate + D-Glyceraldehyde 3-phosphate. Reaction R05605 (eda), as in step 4 of module M00008.

[Further reactions]
* Acetyl-CoA <=> Malonyl-CoA. ATP + Acetyl-CoA + HCO3- <=> ADP + Orthophosphate + Malonyl-CoA (R00742, EC 6.4.1.2). Catalysed by acetyl-CoA carboxylase, biotin carboxylase subunit: accC (K1X15_08770); acetyl-CoA carboxylase carboxyl transferase subunit alpha: K1X15_17815; acetyl-CoA carboxylase carboxyl transferase subunit beta: accD (K1X15_20675); acetyl-CoA carboxylase biotin carboxyl carrier protein: accB (K1X15_08765).
* 3-Hydroxypropionyl-CoA <=> Propenoyl-CoA. 3-Hydroxypropionyl-CoA <=> Propenoyl-CoA + H2O (R03045, EC 4.2.1.17). Catalysed by 3-hydroxyacyl-CoA dehydrogenase / enoyl-CoA hydratase / 3-hydroxybutyryl-CoA epimerase: K1X15_17095.
* Propenoyl-CoA <=> Propanoyl-CoA. Propanoyl-CoA + NADP+ <=> Propenoyl-CoA + NADPH + H+ (R00919, EC 1.3.1.-). Catalysed by acrylyl-CoA reductase (NADPH): K1X15_05575.
* Propanoyl-CoA <=> (S)-Methylmalonyl-CoA. ATP + Propanoyl-CoA + HCO3- <=> ADP + Orthophosphate + (S)-Methylmalonyl-CoA (R01859, EC 6.4.1.3). Catalysed by propionyl-CoA carboxylase alpha subunit: K1X15_00765; propionyl-CoA carboxylase beta subunit: K1X15_00775.
* (S)-Methylmalonyl-CoA <=> (R)-Methylmalonyl-CoA. (R)-Methylmalonyl-CoA <=> (S)-Methylmalonyl-CoA (R02765, EC 5.1.99.1). Catalysed by methylmalonyl-CoA/ethylmalonyl-CoA epimerase: mce (K1X15_00755).
* (R)-Methylmalonyl-CoA <=> Succinyl-CoA (R00833, EC 5.4.99.2). Catalysed by methylmalonyl-CoA mutase: scpA (K1X15_00760).
* Crotonoyl-CoA <=> (S)-3-Hydroxybutanoyl-CoA. (S)-3-Hydroxybutanoyl-CoA <=> Crotonoyl-CoA + H2O (R03026, EC 4.2.1.17). Catalysed by 3-hydroxyacyl-CoA dehydrogenase / enoyl-CoA hydratase / 3-hydroxybutyryl-CoA epimerase: K1X15_17095.
* (S)-3-Hydroxybutanoyl-CoA <=> Acetoacetyl-CoA. (S)-3-Hydroxybutanoyl-CoA + NAD+ <=> Acetoacetyl-CoA + NADH + H+ (R01975, EC 1.1.1.35). Catalysed by 3-hydroxyacyl-CoA dehydrogenase / enoyl-CoA hydratase / 3-hydroxybutyryl-CoA epimerase: K1X15_17095.
* Acetoacetyl-CoA <=> Acetyl-CoA. 2 Acetyl-CoA <=> CoA + Acetoacetyl-CoA (R00238, EC 2.3.1.9). Catalysed by acetyl-CoA C-acetyltransferase: K1X15_01020, K1X15_03640, K1X15_17090, K1X15_19100.
* Catechol <=> 2-Hydroxymuconate semialdehyde. Catechol + Oxygen <=> 2-Hydroxymuconate semialdehyde (R00816, EC 1.13.11.2). Catalysed by catechol 2,3-dioxygenase: K1X15_01300.
* 2-Hydroxymuconate <=> gamma-Oxalocrotonate (R03966, EC 5.3.2.6). Catalysed by 4-oxalocrotonate tautomerase: K1X15_17535.
* gamma-Oxalocrotonate <=> 2-Hydroxy-2,4-pentadienoate. gamma-Oxalocrotonate <=> 2-Hydroxy-2,4-pentadienoate + CO2 (R02602, EC 4.1.1.77). Catalysed by 2-oxo-3-hexenedioate decarboxylase: K1X15_13430.
* 2-Hydroxy-2,4-pentadienoate <=> 4-Hydroxy-2-oxopentanoate. 2-Hydroxy-2,4-pentadienoate + H2O <=> 4-Hydroxy-2-oxopentanoate (R02601, EC 4.2.1.80). Catalysed by 2-keto-4-pentenoate hydratase: K1X15_01150.
* 4-Methylcatechol <=> 2-Hydroxy-5-methyl-cis,cis-muconic semialdehyde. 4-Methylcatechol + Oxygen <=> 2-Hydroxy-5-methyl-cis,cis-muconic semialdehyde (R05295, EC 1.13.11.2). Catalysed by catechol 2,3-dioxygenase: K1X15_01300.
* 2-Hydroxy-5-methyl-cis,cis-muconate <=> 2-Oxo-5-methyl-cis-muconate (R05389, EC 5.3.2.6). Catalysed by 4-oxalocrotonate tautomerase: K1X15_17535.
* 2-Oxo-5-methyl-cis-muconate <=> 2-Hydroxy-cis-hex-2,4-dienoate. 2-Oxo-5-methyl-cis-muconate <=> 2-Hydroxy-cis-hex-2,4-dienoate + CO2 (R05374, EC 4.1.1.77). Catalysed by 2-oxo-3-hexenedioate decarboxylase: K1X15_13430.
* (2S)-Ethylmalonyl-CoA <=> (2R)-Ethylmalonyl-CoA (R09979, EC 5.1.99.1). Catalysed by methylmalonyl-CoA/ethylmalonyl-CoA epimerase: mce.
* Oxaloacetate + Acetyl-CoA <=> Citrate. Citrate + CoA <=> Acetyl-CoA + H2O + Oxaloacetate (R00351, EC 2.3.3.1). Catalysed by citrate synthase: K1X15_02830, K1X15_02835, gltA (K1X15_08110).
* Isocitrate <=> Oxalosuccinate. Isocitrate + NADP+ <=> Oxalosuccinate + NADPH + H+ (R01899, EC 1.1.1.42). Catalysed by isocitrate dehydrogenase: K1X15_11350.
* Oxalosuccinate <=> 2-Oxoglutarate. Oxalosuccinate <=> 2-Oxoglutarate + CO2 (R00268, EC 1.1.1.42). Catalysed by isocitrate dehydrogenase: K1X15_11350.
* 2-Oxoglutarate <=> L-Glutamate. L-Glutamate + NADP+ + H2O <=> 2-Oxoglutarate + Ammonia + NADPH + H+ (R00248, EC 1.4.1.13, 1.4.1.4). Catalysed by glutamate dehydrogenase (NADP+): K1X15_18895; glutamate synthase (NADPH) large chain: gltB (K1X15_17300); glutamate synthase (NADPH) small chain: K1X15_17305.
* 5-Oxopentanoate <=> Glutarate. 5-Oxopentanoate + NAD+ + H2O <=> Glutarate + NADH + H+ (R02401, EC 1.2.1.20). Catalysed by succinate-semialdehyde dehydrogenase / glutarate-semialdehyde dehydrogenase: K1X15_11095, K1X15_15480.
* L-Lysine <=> D-Lysine (R00460, EC 5.1.1.10). Catalysed by amino-acid racemase: K1X15_19335.
* D-Lysine <=> 6-Amino-2-oxohexanoate (R13034). Catalysed by D-lysine oxidase: K1X15_00530.
* p-Tolualdehyde <=> Toluate. p-Tolualdehyde + NADP+ + H2O <=> Toluate + NADPH + H+ (R05289, EC 1.2.1.28). Catalysed by benzaldehyde dehydrogenase (NAD): K1X15_10970.
* 2-Methylbenzaldehyde <=> o-Toluate. 2-Methylbenzaldehyde + NADP+ + H2O <=> o-Toluate + NADPH + H+ (R05663, EC 1.2.1.28). Catalysed by benzaldehyde dehydrogenase (NAD): K1X15_10970.
* 3-Methylbenzaldehyde <=> m-Methylbenzoate. 3-Methylbenzaldehyde + NADP+ + H2O <=> m-Methylbenzoate + NADPH + H+ (R05664, EC 1.2.1.28). Catalysed by benzaldehyde dehydrogenase (NAD): K1X15_10970.
* 5-Carboxy-2-pentenoyl-CoA <=> (3S)-3-Hydroxyadipyl-CoA. 5-Carboxy-2-pentenoyl-CoA + H2O <=> (3S)-3-Hydroxyadipyl-CoA (R06942, EC 4.2.1.17). Catalysed by 3-hydroxyacyl-CoA dehydrogenase / enoyl-CoA hydratase / 3-hydroxybutyryl-CoA epimerase: K1X15_17095.
* (3S)-3-Hydroxyadipyl-CoA <=> 3-Oxoadipyl-CoA. (3S)-3-Hydroxyadipyl-CoA + NAD+ <=> 3-Oxoadipyl-CoA + NADH + H+ (R06941, EC 1.1.1.35). Catalysed by 3-hydroxyacyl-CoA dehydrogenase / enoyl-CoA hydratase / 3-hydroxybutyryl-CoA epimerase: K1X15_17095.
* 3-Oxoadipyl-CoA <=> Succinyl-CoA. Succinyl-CoA + Acetyl-CoA <=> CoA + 3-Oxoadipyl-CoA (R00829, EC 2.3.1.174). Catalysed by 3-oxoadipyl-CoA thiolase: pcaF (K1X15_11915).
* Acetate <=> Acetyl phosphate. ATP + Acetate <=> ADP + Acetyl phosphate (R00315, EC 2.7.2.1). Catalysed by acetate kinase: K1X15_04050.
* Acetate <=> Acetyl-CoA. ATP + Acetate + CoA <=> AMP + Diphosphate + Acetyl-CoA (R00235, EC 6.2.1.1). Catalysed by acetyl-CoA synthetase: acs (K1X15_11710), K1X15_19090.
* 10-Formyltetrahydrofolate <=> 5,10-Methenyltetrahydrofolate. 5,10-Methenyltetrahydrofolate + H2O <=> 10-Formyltetrahydrofolate + H+ (R01655, EC 3.5.4.9). Catalysed by methylenetetrahydrofolate dehydrogenase (NADP+) / methenyltetrahydrofolate cyclohydrolase: folD (K1X15_08260).
* 5,10-Methenyltetrahydrofolate <=> 5,10-Methylenetetrahydrofolate. 5,10-Methylenetetrahydrofolate + NADP+ <=> 5,10-Methenyltetrahydrofolate + NADPH (R01220, EC 1.5.1.5). Catalysed by methylenetetrahydrofolate dehydrogenase (NADP+) / methenyltetrahydrofolate cyclohydrolase: folD.
* 5,10-Methylenetetrahydrofolate <=> 5-Methyltetrahydrofolate. 5-Methyltetrahydrofolate + NAD+ <=> 5,10-Methylenetetrahydrofolate + NADH + H+ (R07168, EC 1.5.1.54). Catalysed by methylenetetrahydrofolate reductase (NADH): metF (K1X15_12320).
* 5-Aminopentanal <=> 5-Aminopentanoate. 5-Aminopentanal + NAD+ + H2O <=> 5-Aminopentanoate + NADH + H+ (R12215, EC 1.2.1.19). Catalysed by aminobutyraldehyde dehydrogenase: K1X15_00160.
* Coenzyme F420-0 <=> Coenzyme F420-1. Coenzyme F420-0 + GTP + L-Glutamate <=> Coenzyme F420-1 + GDP + Orthophosphate (R09399, EC 6.3.2.31). Catalysed by coenzyme F420-0:L-glutamate ligase / coenzyme F420-1:gamma-L-glutamate ligase: cofE (K1X15_15290).
* Coenzyme F420-1 <=> Coenzyme F420. Coenzyme F420-1 + GTP + L-Glutamate <=> Coenzyme F420 + GDP + Orthophosphate (R09400, EC 6.3.2.34). Catalysed by coenzyme F420-0:L-glutamate ligase / coenzyme F420-1:gamma-L-glutamate ligase: cofE.
* (2R)-3-Sulfolactate <=> 3-Sulfopyruvate. (2R)-3-Sulfolactate + NAD+ <=> 3-Sulfopyruvate + NADH + H+ (R07136, EC 1.1.1.37). Catalysed by malate dehydrogenase: mdh.
* D-Galactonate <=> 2-Dehydro-3-deoxy-D-galactonate. D-Galactonate <=> 2-Dehydro-3-deoxy-D-galactonate + H2O (R03033, EC 4.2.1.6). Catalysed by galactonate dehydratase: K1X15_03555.
* 3-Oxopropanoate <=> Acetyl-CoA. 3-Oxopropanoate + CoA + NAD+ <=> Acetyl-CoA + CO2 + NADH + H+ (R00705, EC 1.2.1.18, 1.2.1.27). Catalysed by malonate-semialdehyde dehydrogenase (acetylating) / methylmalonate-semialdehyde dehydrogenase: K1X15_00255.
* 3-Oxopropanoate <=> Acetyl-CoA. 3-Oxopropanoate + CoA + NADP+ <=> Acetyl-CoA + CO2 + NADPH + H+ (R00706, EC 1.2.1.18). Catalysed by malonate-semialdehyde dehydrogenase (acetylating) / methylmalonate-semialdehyde dehydrogenase: K1X15_00255.
* Oxaloacetate <=> Phosphoenolpyruvate. ATP + Oxaloacetate <=> ADP + Phosphoenolpyruvate + CO2 (R00341, EC 4.1.1.49). Catalysed by phosphoenolpyruvate carboxykinase (ATP): pckA (K1X15_00835).
* 2-Oxo-2,3-dihydrofuran-5-acetate <=> 3-Oxoadipate. 2-Oxo-2,3-dihydrofuran-5-acetate + H2O <=> 3-Oxoadipate (R02991, EC 3.1.1.24). Catalysed by 3-oxoadipate enol-lactonase: pcaD (K1X15_01085).
* 3-(Methylthio)acryloyl-CoA <=> Methanethiol + Acetaldehyde. 3-(Methylthio)acryloyl-CoA + 2 H2O <=> Acetaldehyde + Methanethiol + CoA + CO2 (R10936, EC 4.2.1.155). Catalysed by (methylthio)acryloyl-CoA hydratase: K1X15_01035.
* Benzaldehyde <=> Benzoate. Benzaldehyde + NAD+ + H2O <=> Benzoate + NADH + H+ (R01419, EC 1.2.1.28). Catalysed by benzaldehyde dehydrogenase (NAD): K1X15_10970.
* Nitrite <=> Nitric oxide. Nitric oxide + H2O + Ferricytochrome c <=> Nitrite + Ferrocytochrome c + H+ (R00783, EC 1.7.2.1). Catalysed by nitrite reductase (NO-forming): nirK (K1X15_03845).
* Nitrite <=> Nitric oxide. Nitric oxide + H2O + Oxidized azurin <=> Nitrite + Reduced azurin + H+ (R00785, EC 1.7.2.1). Catalysed by nitrite reductase (NO-forming): nirK.
* (Z)-But-2-ene-1,2,3-tricarboxylate <=> (2S,3R)-3-Hydroxybutane-1,2,3-tricarboxylate. (2S,3R)-3-Hydroxybutane-1,2,3-tricarboxylate <=> (Z)-But-2-ene-1,2,3-tricarboxylate + H2O (R04425, EC 4.2.1.99). Catalysed by aconitate hydratase A / 2-methylisocitrate dehydratase: acnA.
* Acetaldehyde <=> Acetate. Acetaldehyde + NAD+ + H2O <=> Acetate + NADH + H+ (R00710, EC 1.2.1.3). Catalysed by aldehyde dehydrogenase (NAD+): K1X15_01960, K1X15_19065.
* Acetaldehyde <=> Acetate. Acetaldehyde + NADP+ + H2O <=> Acetate + NADPH + H+ (R00711, EC 1.2.1.-). Catalysed by aldehyde dehydrogenase: K1X15_13500, K1X15_18690.
* Glycolaldehyde <=> Glycolate. Glycolaldehyde + NAD+ + H2O <=> Glycolate + NADH + H+ (R01333, EC 1.2.1.21). Catalysed by lactaldehyde dehydrogenase / glycolaldehyde dehydrogenase: K1X15_10830.
* Glycolate <=> Glyoxylate. Glycolate + NADP+ <=> Glyoxylate + NADPH + H+ (R00465, EC 1.1.1.79). Catalysed by glyoxylate/hydroxypyruvate reductase: K1X15_02075.
* Glycolate <=> Glyoxylate. Glycolate + NAD+ <=> Glyoxylate + NADH + H+ (R00717, EC 1.1.1.26). Catalysed by glyoxylate reductase: K1X15_00405.
* Fumarate + Acetoacetate <=> 4-Fumarylacetoacetate. Acetoacetate + Fumarate <=> 4-Fumarylacetoacetate + H2O (R01364, EC 3.7.1.2). Catalysed by fumarylacetoacetate (FAA) hydrolase: K1X15_05375.
* (S)-Malate <=> Glyoxylate. (S)-Malate + CoA <=> Acetyl-CoA + H2O + Glyoxylate (R00472, EC 2.3.3.9). Catalysed by malate synthase: K1X15_14570.
* Pyruvate <=> Phosphoenolpyruvate. ATP + Pyruvate <=> ADP + Phosphoenolpyruvate (R00200, EC 2.7.1.40). Catalysed by pyruvate kinase: pyk (K1X15_17035).
